Pyruvate metabolism in Homo sapiens
Subsystem of reconC (resendislab/Modeling_Heterogeneity_Cancer_Metabolism_MICOM), a genome-scale metabolic model of Homo sapiens. It holds 8 reactions and 4 genes.

- H2O + acetyl-CoA(4-) -> H+ + coenzyme A(4-) + acetate in the cytoplasm. acetyl-CoA hydrolase (EC 3.1.2.1), encoded by ACOT12 [HGNC:24436]. PMID 16951743, 16951744, 6109001. NCD. measured in rat brain; 78.7 % identical enzyme cloned from human liver cDNA
- NAD(1-) + (R)-lactate <-> H+ + pyruvate + NADH(2-) in the cytoplasm. D-lactate dehydrogenase (EC 1.1.1.28), encoded by LDHD [HGNC:19708]. PMID 11955284, 12127981. See also LDL_L. D-lactate metabolism measured in rat mitochondria; probably depend on D-LDH activity in matrix plus transport activity across mitochondrial membrane; putative human D-LDH cloned ; D-lactate formed in nanomolar concentrations via the methylglyoxal pathway; D- -hydroxy acid dehydrogenase (EC 1.1.99.6)
- H2O + NADP(3-) + methylglyoxal <-> 2 H+ + pyruvate + NADPH(4-) in the cytoplasm. 2-Oxopropanal:NADP+ oxidoreductase Pyruvate metabolism EC:1.2.1.49, no gene assigned. PMID 20958, 4383524, 4391087, 6014, 7107625, 7107626, 7144586, 7763257, 7993370. IT added 2 protons (are there really 2 protons produced?)
- NAD(1-) + (S)-malate(2-) -> CO2 + NADH(2-) + pyruvate in the mitochondrion. malic enzyme (NAD), mitochondrial (EC 1.1.1.40), encoded by ME2 [HGNC:6984].
- NADP(3-) + (S)-malate(2-) -> NADPH(4-) + CO2 + pyruvate in the mitochondrion. malic enzyme (NADP), mitochondrial (EC 1.1.1.40), encoded by ME2 [HGNC:6984] or ME3 [HGNC:6985]. PMID 1993674.
- glycerone phosphate(2-) -> phosphate + methylglyoxal in the cytoplasm. methylglyoxal synthase (EC 4.2.3.3), no gene assigned. PMID 1537826, 16037240, 8853285. Previously EC 4.2.99.11 this rxn represents the enzymatic conversion or non-enzymatic fragmentation of dhap to mthgxl - NCD
- H2O + acetyl-CoA(4-) -> H+ + coenzyme A(4-) + acetate in the mitochondrion. Acetyl-CoA hydrolase Pyruvate metabolism EC:3.1.2.1, no gene assigned. PMID 11322891, 12545200, 16951743, 34392, 6151837, 7696329.
- dUMP(2-) [mitochondrion] -> dUMP(2-) [cytoplasm]. Transport reaction, no gene assigned. PMID 12657464, 14519855, 16194150.